Organism: Homo sapiens
Category: Metabolite Pathway / Metabolic

Summary
A triglyceride (TG, triacylglycerol, TAG, or triacylglyceride) is an ester derived from glycerol and three fatty acids. Triglycerides are the main constituents of body fat in humans and other animals, as well as vegetable fat. They are also present in the blood to enable the bidirectional transference of adipose fat and blood glucose from the liver, and are a major component of human skin oils. (Wikipedia) De novo biosynthesis of triglycerides is also known as the phosphatidic acid pathway, and it is mainly associated with the liver and adipose tissue. All membrane-localized enzymes are coloured dark green in the image. First, dihydroxyacetone phosphate (or glycerone phosphate) from glycolysis is used by the cytosolic enzyme glycerol-3-phosphate dehydrogenase [NAD(+)] to synthesize sn-glycerol 3-phosphate. Second, the mitochondrial outer membrane enzyme glycerol-3-phosphate acyltransferase esterifies an acyl-group to the sn-1 position of sn-glycerol 3-phosphate to form 1-acyl-sn-glycerol 3-phosphate (lysophosphatidic acid or LPA). The next three steps are localized to the endoplasmic reticulum membrane. The enzyme 1-acyl-sn-glycerol-3-phosphate acyltransferase converts LPA into phosphatidic acid (1,2-diacyl-sn-glycerol 3-phosphate) by esterifying an acyl-group to the sn-2 position of the glycerol backbone. Next, magnesium-dependent phosphatidate phosphatase catalyzes the conversion of phosphatidic acid into diacylglycerol. Last, the enzyme diacylglycerol O-acyltransferase synthesizes triacylglycerol from diacylglycerol and a fatty acyl-CoA.

Reactions
1. NADH + Dihydroxyacetone phosphate + Hydrogen Ion => NAD + Glycerol 3-phosphate; catalysed by Glycerol-3-phosphate dehydrogenase [NAD(+)], cytoplasmic (GPD1)
2. Eicosanoyl-CoA + Glycerol 3-phosphate => Coenzyme A + LPA(20:0/0:0); catalysed by Glycerol-3-phosphate acyltransferase 1, mitochondrial (GPAM)
3. LPA(20:0/0:0) + Isoheneicosanoyl-CoA => Coenzyme A + PA(20:0/i-21:0); catalysed by 1-acyl-sn-glycerol-3-phosphate acyltransferase alpha (AGPAT1)
4. Water + PA(20:0/i-21:0) => DG(20:0/i-21:0/0:0) + Phosphate; catalysed by Phosphatidate phosphatase LPIN1 (LPIN1)
5. Tetradecanoyl-CoA + DG(20:0/i-21:0/0:0) => Coenzyme A + TG(20:0/i-21:0/14:0); catalysed by Diacylglycerol O-acyltransferase 1 (DGAT1)

Linked pathways
Glycolysis via Dihydroxyacetone phosphate

Proteins
Glycerol-3-phosphate acyltransferase 1, mitochondrial (GPAM, Q9HCL2); Glycerol-3-phosphate dehydrogenase [NAD(+)], cytoplasmic (GPD1, P21695); 1-acyl-sn-glycerol-3-phosphate acyltransferase alpha (AGPAT1, Q99943); Diacylglycerol O-acyltransferase 1 (DGAT1, O75907); Phosphatidate phosphatase LPIN1 (LPIN1, Q14693)

Metabolites
Coenzyme A; DG(20:0/i-21:0/0:0); Dihydroxyacetone phosphate; Eicosanoyl-CoA; Glycerol 3-phosphate; Hydrogen Ion; Isoheneicosanoyl-CoA; LPA(20:0/0:0); NAD; NADH; PA(20:0/i-21:0); Phosphate; TG(20:0/i-21:0/14:0); Tetradecanoyl-CoA; Water

References
PMID 18238778, PMID 21873652, PMID 16214399, PMID 8944226, PMID 24549054, PMID 7772607, PMID 14702039, PMID 17974005

Pathway: De Novo Triacylglycerol Biosynthesis TG(20:0/i-21:0/14:0) (SMP0034334, PW035236)